# Nitrogen cycle - Litchfieldia suaedae
KEGG pathway csua01310
Organism: Litchfieldia suaedae (Prokaryotes > Bacteria > Bacilli > Litchfieldia)
Derived from the reference map by orthology, which does not show that the pathway is active here.
Class: Pathway map

This map is essentially the same as map00910 Nitrogen metabolism, but an emphasis here is how chemical compounds are transformed as a biogeochemical cycle and how different microorganisms are involved in specific transformation processes represented by KEGG module M numbers. They include: nitrogen fixation of converting atmospheric nitrogen to ammonia by diazotrophs, such as Rhizobium and Klebsiella, nitrification or oxidation of ammonia to nitrite and nitrate by denitrifying bacteria, such as Nitrosospira, denitrification or reduction of nitrate ultimately to molecular nitrogen by denitrifying bacteria, such as Pseudomonas, dissimilatory nitrate reduction from nitrate to ammonia by many bacteria including Enterobacteria, and annamox or anaerobic ammonium oxidation for conversion of nitrite and ammonium ion directly to molecular nitrogen by certain Planctomycetota. In the nitrogen cycle, eukaryotes are involved only in the energy-consuming assimilatory nitrate reduction. More details of organism groups responsible for each transformation step can be viewed from Taxonomy mapping.

## Assimilatory nitrate reduction, nitrate => ammonia (module M00531, complete in this genome)
Step 1: Nitrate => Nitrite. Nitrite + Acceptor + H2O <=> Nitrate + Reduced acceptor (R00798, EC 1.7.99.-). Catalysed by assimilatory nitrate reductase catalytic subunit: fdhF (IM538_14520).
Step 2: Nitrite => Ammonia. Ammonia + 3 NAD+ + 2 H2O <=> Nitrite + 3 NADH + 3 H+ (R00787, EC 1.7.1.4). Catalysed by nitrite reductase [NAD(P)H] small subunit: nirD (IM538_02100); nitrite reductase [NAD(P)H] large subunit: IM538_02095. Alternatively: Ammonia + 3 NADP+ + 2 H2O <=> Nitrite + 3 NADPH + 3 H+ (R00789, EC 1.7.1.4). Catalysed by nitrite reductase [NAD(P)H] small subunit: nirD; nitrite reductase [NAD(P)H] large subunit: IM538_02095.

## Further reactions
* Nitrite => Nitric oxide. Nitric oxide + H2O + Ferricytochrome c <=> Nitrite + Ferrocytochrome c + H+ (R00783, EC 1.7.2.1). Catalysed by nitrite reductase (NO-forming): IM538_19250.
* Nitrite => Nitric oxide. Nitric oxide + H2O + Oxidized azurin <=> Nitrite + Reduced azurin + H+ (R00785, EC 1.7.2.1). Catalysed by nitrite reductase (NO-forming): IM538_19250.

## Modules complete in this genome
* Assimilatory nitrate reduction, nitrate => ammonia (M00531)
